One subsystem of Phenylobacterium-zucineum (paromita98/RECONSTRUCTION-OF-GENOME-SCALE-METABOLIC-MODEL), a genome-scale metabolic model of Phenylobacterium zucineum: 8 reactions and 1 gene.

reaction | equation | compartment | EC | gene rule | PMID
ATP:D-glucose 6-phosphotransferase | D-Glucose + ATP => H+ + ADP + D-glucose-6-phosphate | cytosol | 2.7.1.1, 2.7.1.2 | NC_011144_1_3685032_3684079 | -
alpha-D-Glucose 1-phosphate 1,6-phosphomutase | Glucose-1-phosphate <=> D-glucose-6-phosphate | cytosol | 5.4.2.2, 2.7.5.1 | - | -
D-Ribose 1,5-phosphomutase | Ribose 1-phosphate <=> ribose-5-phosphate | cytosol | 5.4.2.2, 2.7.5.1 | - | -
ATP:beta-D-glucose 6-phosphotransferase | beta-D-Glucose + ATP => H+ + ADP + beta-D-Glucose 6-phosphate | cytosol | 2.7.1.1, 2.7.1.2 | NC_011144_1_3685032_3684079 | -
alpha-D-glucose 1,6-phosphomutase | Glucose-1-phosphate <=> beta-D-Glucose 6-phosphate | cytosol | 5.4.2.2, 2.7.5.1 | - | -
alpha-D-Hexose 1-phosphate 1,6-phosphomutase | alpha-D-Hexose 1-phosphate <=> alpha-D-Hexose 6-phosphate | cytosol | 5.4.2.2, 2.7.5.1 | - | -
D-Ribose 1,5-phosphomutase | Ribose 1-phosphate <=> alpha-D-Ribose 5-phosphate | cytosol | 5.4.2.2, 2.7.5.1 | - | -
ATP:alpha-D-glucose 6-phosphotransferase | ATP + ALPHA-D-GLUCOSE => H+ + ADP + 6-O-phosphonato-alpha-D-glucopyranose | cytosol | 2.7.1.1, 2.7.1.2 | NC_011144_1_3685032_3684079 | -

Subsystem: trehalose degradation V